2016_06_23_gapped_meoh_producing (austinmprince/SystemsBio): Protein Acetylation and Deacetylation in Bacteria
Organism: an organism or community that the file does not name
3 reactions and 1 gene.

- CoA + Propionyladenylate -> AMP + Propionyl-CoA in the cytosol. Propinol adenylate:CoA ligase (AMP-forming) (EC 6.2.1.1, 6.2.1.17), encoded by MMP0148.
- CoA + ATP + Propionate <-> Phosphate + ADP + Propionyl-CoA in the cytosol. Propanoate:CoA ligase (ADP-forming) (EC 6.2.1.13), encoded by MMP0148.
- PPi + Propionyladenylate -> H+ + ATP + Propionate in the cytosol. Propanoate:CoA ligase (AMP-forming) (EC 6.2.1.1, 6.2.1.17), encoded by MMP0148.